# Cardiolipin Biosynthesis CL(22:5(7Z,10Z,13Z,16Z,19Z)/22:5(7Z,10Z,13Z,16Z,19Z)/18:4(6Z,9Z,12Z,15Z)/16:0) (SMP0342259)

Organism: Mus musculus
Category: Metabolite Pathway / Metabolic

## Summary
Cardiolipin (CL) is an important component of the inner mitochondrial membrane where it constitutes about 20% of the total lipid composition. It is essential for the optimal function of numerous enzymes that are involved in mitochondrial energy metabolism (Wikipedia). Cardiolipin biosynthesis occurs mainly in the mitochondria, but there also exists an alternative synthesis route for CDP-diacylglycerol that takes place in the endoplasmic reticulum. This second route may supplement this pathway. All membrane-localized enzymes are coloured dark green in the image. First, dihydroxyacetone phosphate (or glycerone phosphate) from glycolysis is used by the cytosolic enzyme glycerol-3-phosphate dehydrogenase [NAD(+)] to synthesize sn-glycerol 3-phosphate. Second, the mitochondrial outer membrane enzyme glycerol-3-phosphate acyltransferase esterifies an acyl-group to the sn-1 position of sn-glycerol 3-phosphate to form 1-acyl-sn-glycerol 3-phosphate (lysophosphatidic acid or LPA). Third, the enzyme 1-acyl-sn-glycerol-3-phosphate acyltransferase converts LPA into phosphatidic acid (PA or 1,2-diacyl-sn-glycerol 3-phosphate) by esterifying an acyl-group to the sn-2 position of the glycerol backbone. PA is then transferred to the inner mitochondrial membrane to continue cardiolipin synthesis. Fourth, magnesium-dependent phosphatidate cytidylyltransferase catalyzes the conversion of PA into CDP-diacylglycerol. Fifth, CDP-diacylglycerol--glycerol-3-phosphate 3-phosphatidyltransferase synthesizes phosphatidylglycerophosphate (PGP). Sixth, phosphatidylglycerophosphatase and protein-tyrosine phosphatase dephosphorylates PGP to form phosphatidylglycerol (PG). Last, cardiolipin synthase catalyzes the synthesis of cardiolipin by transferring a phosphatidyl group from a second CDP-diacylglycerol to PG. It requires a divalent metal cation cofactor.

## References
PMID 3027100, PMID 3755721, PMID 3015943, PMID 1721057, PMID 16682971, PMID 16141072